A KEGG organism pathway
Organism: Rhizobium leguminosarum bv. trifolii WSM2304 (Prokaryotes > Bacteria > Alphaproteobacteria > Rhizobium)
Derived from the reference map by orthology, which does not show that the pathway is active here.
Only part of this genome's gene assignments is listed here. (part 6 of 10)

[Further reactions]
  Pyruvate <=> Oxaloacetate. ATP + Pyruvate + HCO3- <=> ADP + Orthophosphate + Oxaloacetate (R00344, EC 6.4.1.1). Catalysed by pyruvate carboxylase: Rleg2_3839, Rleg2_6118.
  Acetoacetyl-CoA <=> (R)-3-Hydroxybutanoyl-CoA. (R)-3-Hydroxybutanoyl-CoA + NADP+ <=> Acetoacetyl-CoA + NADPH + H+ (R01977, EC 1.1.1.36). Catalysed by acetoacetyl-CoA reductase: Rleg2_3821.
  (2S)-Ethylmalonyl-CoA <=> (2R)-Ethylmalonyl-CoA (R09979, EC 5.1.99.1). Catalysed by methylmalonyl-CoA/ethylmalonyl-CoA epimerase: Rleg2_1277, Rleg2_6135.
  2-Oxoglutarate <=> L-Glutamate. L-Glutamate + NADP+ + H2O <=> 2-Oxoglutarate + Ammonia + NADPH + H+ (R00248, EC 1.4.1.13). Catalysed by glutamate synthase (NADPH) large chain: Rleg2_3317; glutamate synthase (NADPH) small chain: Rleg2_3316.
  5'-Methylthioadenosine <=> 5-Methylthio-D-ribose. 5'-Methylthioadenosine + H2O <=> Adenine + 5-Methylthio-D-ribose (R01401, EC 3.2.2.9). Catalysed by adenosylhomocysteine nucleosidase: Rleg2_4309.
  5'-Methylthioadenosine <=> S-Methyl-5-thio-D-ribose 1-phosphate. 5'-Methylthioadenosine + Orthophosphate <=> Adenine + S-Methyl-5-thio-D-ribose 1-phosphate (R01402, EC 2.4.2.28). Catalysed by purine-nucleoside/S-methyl-5'-thioadenosine phosphorylase / adenosine deaminase: Rleg2_2760.
  4-Methylthio-2-oxobutanoic acid <=> L-Methionine. 4-Methylthio-2-oxobutanoic acid + L-Glutamate <=> L-Methionine + 2-Oxoglutarate (R07396, EC 2.6.1.57). Catalysed by aromatic-amino-acid transaminase: Rleg2_5386.
  Geranylgeranyl diphosphate <=> Prephytoene diphosphate. 2 Geranylgeranyl diphosphate <=> Diphosphate + Prephytoene diphosphate (R02065, EC 2.5.1.32). Catalysed by 15-cis-phytoene synthase: Rleg2_1498.
  Prephytoene diphosphate <=> 15-cis-Phytoene. Prephytoene diphosphate <=> Diphosphate + 15-cis-Phytoene (R04218, EC 2.5.1.32). Catalysed by 15-cis-phytoene synthase: Rleg2_1498.
  (5S,6S)-6-Amino-5-hydroxycyclohexa-1,3-diene-1-carboxylate <=> (1R,6S)-6-Amino-5-oxocyclohex-2-ene-1-carboxylate (R09707, EC 5.3.3.17). Catalysed by trans-2,3-dihydro-3-hydroxyanthranilate isomerase: Rleg2_2476, Rleg2_3243.
  5-Oxopentanoate <=> Glutarate. 5-Oxopentanoate + NAD+ + H2O <=> Glutarate + NADH + H+ (R02401, EC 1.2.1.20). Catalysed by succinate-semialdehyde dehydrogenase / glutarate-semialdehyde dehydrogenase: Rleg2_4025, Rleg2_4416, Rleg2_4443, Rleg2_4998, Rleg2_5593, Rleg2_6301, Rleg2_6345.
  Glutaryl-CoA <=> Crotonoyl-CoA. Glutaryl-CoA + Electron-transferring flavoprotein <=> Crotonoyl-CoA + Reduced electron-transferring flavoprotein + CO2 (R02488, EC 1.3.8.6). Catalysed by glutaryl-CoA dehydrogenase: Rleg2_5829.
  D-Lysine <=> 6-Amino-2-oxohexanoate (R13034). Catalysed by D-lysine oxidase: Rleg2_0396.
  Delta1-Piperideine-2-carboxylate <=> L-Pipecolate. L-Pipecolate + NADP+ <=> Delta1-Piperideine-2-carboxylate + NADPH + H+ (R02203, EC 1.5.1.21). Catalysed by delta1-piperideine-2-carboxylate reductase: Rleg2_6385.
  2-Oxoadipate <=> (R)-2-Hydroxyglutarate. 2-Oxoadipate + Oxygen <=> (R)-2-Hydroxyglutarate + CO2 (R13011, EC 1.13.11.93). Catalysed by 2-oxoadipate dioxygenase/decarboxylase: Rleg2_3786.
  (R)-2-Hydroxyglutarate <=> 2-Oxoglutarate (R13036, EC 1.1.-.-). Catalysed by (R)-2-hydroxyglutarate dehydrogenase: Rleg2_5319.
  Hydroxypyruvate <=> D-Glycerate. D-Glycerate + NAD+ <=> Hydroxypyruvate + NADH + H+ (R01388, EC 1.1.1.26, 1.1.1.81). Catalysed by glyoxylate reductase: Rleg2_4089; glyoxylate/hydroxypyruvate reductase: Rleg2_4136, Rleg2_4424.
  D-Glycerate <=> 2-Phospho-D-glycerate. D-Glycerate + ATP <=> 2-Phospho-D-glycerate + ADP (R08572, EC 2.7.1.165). Catalysed by glycerate 2-kinase: Rleg2_1461.
  2-Phosphoglycolate <=> Glycolate. 2-Phosphoglycolate + H2O <=> Glycolate + Orthophosphate (R01334, EC 3.1.3.18). Catalysed by phosphoglycolate phosphatase: Rleg2_0489, Rleg2_1883, Rleg2_2014.
  Glycolate + Oxygen <=> Glyoxylate + Hydrogen peroxide (R00475, EC 1.1.3.15). Catalysed by glycolate dehydrogenase FAD-linked subunit: Rleg2_0450; glycolate dehydrogenase FAD-binding subunit: Rleg2_0451; glycolate dehydrogenase iron-sulfur subunit: Rleg2_0452.
  Hydroxypyruvate <=> D-Glycerate. D-Glycerate + NADP+ <=> Hydroxypyruvate + NADPH + H+ (R01392, EC 1.1.1.79, 1.1.1.81). Catalysed by glyoxylate/hydroxypyruvate reductase: Rleg2_4136, Rleg2_4424.
  Demethylmenaquinol <=> Menaquinol. Demethylmenaquinol + S-Adenosyl-L-methionine <=> Menaquinol + S-Adenosyl-L-homocysteine (R09736, EC 2.1.1.163). Catalysed by demethylmenaquinone methyltransferase / 2-methoxy-6-polyprenyl-1,4-benzoquinol methylase: Rleg2_4367.
  Xylitol <=> D-Xylulose. Xylitol + NAD+ <=> D-Xylulose + NADH + H+ (R01896, EC 1.1.1.9). Catalysed by D-xylulose reductase: Rleg2_5833.
  D-Xylulose <=> D-Xylulose 5-phosphate. ATP + D-Xylulose <=> ADP + D-Xylulose 5-phosphate (R01639, EC 2.7.1.17). Catalysed by xylulokinase: Rleg2_3412.
  trans-Cinnamate <=> cis-3-(3-Carboxyethenyl)-3,5-cyclohexadiene-1,2-diol. trans-Cinnamate + Oxygen + NADH + H+ <=> cis-3-(3-Carboxyethenyl)-3,5-cyclohexadiene-1,2-diol + NAD+ (R06783, EC 1.14.12.19). Catalysed by 3-phenylpropionate/trans-cinnamate dioxygenase ferredoxin reductase component: Rleg2_0985, Rleg2_2299, Rleg2_6030.
  4-Methylbenzyl alcohol <=> p-Tolualdehyde. 4-Methylbenzyl alcohol + NAD+ <=> p-Tolualdehyde + NADH + H+ (R05282, EC 1.1.1.90). Catalysed by aryl-alcohol dehydrogenase: Rleg2_4902.
  2-Methylbenzyl alcohol <=> 2-Methylbenzaldehyde. 2-Methylbenzyl alcohol + NAD+ <=> 2-Methylbenzaldehyde + NADH + H+ (R05348, EC 1.1.1.90). Catalysed by aryl-alcohol dehydrogenase: Rleg2_4902.
  3-Methylbenzyl alcohol <=> 3-Methylbenzaldehyde. 3-Methylbenzyl alcohol + NAD+ <=> 3-Methylbenzaldehyde + NADH + H+ (R05347, EC 1.1.1.90). Catalysed by aryl-alcohol dehydrogenase: Rleg2_4902.
  5-Carboxy-2-pentenoyl-CoA <=> (3S)-3-Hydroxyadipyl-CoA. 5-Carboxy-2-pentenoyl-CoA + H2O <=> (3S)-3-Hydroxyadipyl-CoA (R06942, EC 4.2.1.17). Catalysed by enoyl-CoA hydratase: Rleg2_4369; 3-hydroxyacyl-CoA dehydrogenase / enoyl-CoA hydratase / 3-hydroxybutyryl-CoA epimerase: Rleg2_0216.
  (3S)-3-Hydroxyadipyl-CoA <=> 3-Oxoadipyl-CoA. (3S)-3-Hydroxyadipyl-CoA + NAD+ <=> 3-Oxoadipyl-CoA + NADH + H+ (R06941, EC 1.1.1.157, 1.1.1.35). Catalysed by 3-hydroxybutyryl-CoA dehydrogenase: Rleg2_3563; 3-hydroxyacyl-CoA dehydrogenase / enoyl-CoA hydratase / 3-hydroxybutyryl-CoA epimerase: Rleg2_0216.
  Coproporphyrin III <=> Fe-coproporphyrin III. Fe-coproporphyrin III + 2 H+ <=> Coproporphyrin III + Fe2+ (R11329, EC 4.99.1.9). Catalysed by protoporphyrin/coproporphyrin ferrochelatase: Rleg2_3304.
  Oxaloacetate <=> Phosphoenolpyruvate. ATP + Oxaloacetate <=> ADP + Phosphoenolpyruvate + CO2 (R00341, EC 4.1.1.49). Catalysed by phosphoenolpyruvate carboxykinase (ATP): Rleg2_3970.
  L-Galactose <=> L-Galactono-1,4-lactone. L-Galactose + NAD+ <=> L-Galactono-1,4-lactone + NADH + H+ (R07675, EC 1.1.1.122). Catalysed by D-threo-aldose 1-dehydrogenase: Rleg2_0153.
  Oxaloacetate <=> L-Aspartate. L-Aspartate + 2-Oxoglutarate <=> Oxaloacetate + L-Glutamate (R00355, EC 2.6.1.1). Catalysed by aspartate aminotransferase: Rleg2_2736, Rleg2_4551.
  Glycine <=> 5-Aminolevulinate. Succinyl-CoA + Glycine <=> 5-Aminolevulinate + CoA + CO2 (R00830, EC 2.3.1.37). Catalysed by 5-aminolevulinate synthase: Rleg2_3624.
  Sirohydrochlorin <=> Siroheme. Siroheme + 2 H+ <=> Fe2+ + Sirohydrochlorin (R02864, EC 4.99.1.4). Catalysed by uroporphyrin-III C-methyltransferase / precorrin-2 dehydrogenase / sirohydrochlorin ferrochelatase: Rleg2_1636.
  N-Acetyl-L-citrulline <=> L-Citrulline. N-Acetyl-L-citrulline + H2O <=> Acetate + L-Citrulline (R09107, EC 3.5.1.16). Catalysed by acetylornithine deacetylase: Rleg2_4425.
  Indoleglycerol phosphate <=> Indole. Indoleglycerol phosphate <=> Indole + D-Glyceraldehyde 3-phosphate (R02340, EC 4.2.1.20). Catalysed by tryptophan synthase alpha chain: Rleg2_3955; tryptophan synthase beta chain: Rleg2_3954.
  Nitrogen <=> Ammonia. 16 ATP + Nitrogen + 8 Reduced ferredoxin + 8 H+ + 16 H2O <=> 16 Orthophosphate + 16 ADP + 8 Oxidized ferredoxin + 2 Ammonia + Hydrogen (R05185, EC 1.18.6.1). Catalysed by nitrogenase molybdenum-iron protein alpha chain: Rleg2_5053; nitrogenase molybdenum-iron protein beta chain: Rleg2_5054.
  Acetate <=> Acetyl phosphate. ATP + Acetate <=> ADP + Acetyl phosphate (R00315, EC 2.7.2.1). Catalysed by acetate kinase: Rleg2_3179.
  Acetate <=> Acetyl-CoA. ATP + Acetate + CoA <=> AMP + Diphosphate + Acetyl-CoA (R00235, EC 6.2.1.1). Catalysed by acetyl-CoA synthetase: Rleg2_3543, Rleg2_3920, Rleg2_6131.
  L-Gulonate <=> L-Gulono-1,4-lactone. L-Gulono-1,4-lactone + H2O <=> L-Gulonate (R02933, EC 3.1.1.17). Catalysed by gluconolactonase: Rleg2_3486, Rleg2_4507, Rleg2_5734.
  5,10-Methylenetetrahydrofolate <=> 5-Methyltetrahydrofolate. 5-Methyltetrahydrofolate + NAD+ <=> 5,10-Methylenetetrahydrofolate + NADH + H+ (R07168, EC 1.5.1.54). Catalysed by methylenetetrahydrofolate reductase (NADH): Rleg2_2618, Rleg2_6552.
  L-4-Hydroxyphenylglycine + L-Arginine + L-Serine <=> Nocardicin G. 5 ATP + 3 L-4-Hydroxyphenylglycine + L-Arginine + L-Serine + H2O <=> 5 AMP + 5 Diphosphate + Nocardicin G + L-4-Hydroxyphenylglycyl-L-arginine (R10880). Catalysed by MbtH protein: Rleg2_4807.
  5-Aminopentanal <=> 5-Aminopentanoate. 5-Aminopentanal + NAD+ + H2O <=> 5-Aminopentanoate + NADH + H+ (R12215, EC 1.2.1.19). Catalysed by aminobutyraldehyde dehydrogenase: Rleg2_3427.
  Thiamin monophosphate <=> Thiamine. Thiamin monophosphate + H2O <=> Thiamine + Orthophosphate (R02135, EC 3.1.3.1). Catalysed by alkaline phosphatase: Rleg2_3906.
  Thiamine <=> Thiamin diphosphate. ATP + Thiamine <=> AMP + Thiamin diphosphate (R00619, EC 2.7.6.2). Catalysed by thiamine pyrophosphokinase: Rleg2_3809.
  2-trans,6-trans-Farnesal <=> Farnesoic acid. 2-trans,6-trans-Farnesal + NAD+ + H2O <=> Farnesoic acid + NADH + H+ (R08146, EC 1.2.1.3). Catalysed by aldehyde dehydrogenase (NAD+): Rleg2_4420, Rleg2_4997, Rleg2_5299, Rleg2_6310.
  5-Hydroxyisourate <=> 5-Hydroxy-2-oxo-4-ureido-2,5-dihydro-1H-imidazole-5-carboxylate. 5-Hydroxyisourate + H2O <=> 5-Hydroxy-2-oxo-4-ureido-2,5-dihydro-1H-imidazole-5-carboxylate (R06601, EC 3.5.2.17). Catalysed by 5-hydroxyisourate hydrolase: Rleg2_2884.
  (S)-Allantoin <=> Allantoate. (S)-Allantoin + H2O <=> Allantoate (R02425, EC 3.5.2.5). Catalysed by allantoinase: Rleg2_4364; allantoinase: Rleg2_2888.
  Maleic acid <=> Fumarate (R01087, EC 5.2.1.1). Catalysed by maleate isomerase: Rleg2_5518.
  L-Threonine <=> 2-Oxobutanoate. L-Threonine <=> 2-Oxobutanoate + Ammonia (R00996, EC 4.3.1.19). Catalysed by threonine dehydratase: Rleg2_1421, Rleg2_3282, Rleg2_4417, Rleg2_5519; L-serine/L-threonine ammonia-lyase: Rleg2_3899.
  (Gal)1 (GlcNAc)2 (S)1 <=> (Gal)1 (GlcNAc)1 (S)1. G13074 + H2O <=> G01391 + N-Acetyl-D-glucosamine (R07809, EC 3.2.1.52). Catalysed by hexosaminidase: Rleg2_3454, Rleg2_5673.
  (Gal)1 (GlcNAc)2 (S)2 <=> (Gal)1 (GlcNAc)1 (S)1. G13073 + H2O <=> G01391 + N-Acetyl-D-glucosamine 6-sulfate (R07810, EC 3.2.1.52). Catalysed by hexosaminidase: Rleg2_3454, Rleg2_5673.
  S-Adenosyl-L-homocysteine <=> S-Ribosyl-L-homocysteine. S-Adenosyl-L-homocysteine + H2O <=> S-Ribosyl-L-homocysteine + Adenine (R00194, EC 3.2.2.9). Catalysed by adenosylhomocysteine nucleosidase: Rleg2_4309.
  7,8-Dihydroneopterin 3'-triphosphate <=> 6-Pyruvoyltetrahydropterin. 7,8-Dihydroneopterin 3'-triphosphate <=> 6-Pyruvoyltetrahydropterin + Triphosphate (R04286, EC 4.2.3.12). Catalysed by 6-pyruvoyltetrahydropterin/6-carboxytetrahydropterin synthase: Rleg2_3494.
  Ammonia <=> L-Glutamine. ATP + L-Glutamate + Ammonia <=> ADP + Orthophosphate + L-Glutamine (R00253, EC 6.3.1.2). Catalysed by glutamine synthetase: Rleg2_0365, Rleg2_0951, Rleg2_1736, Rleg2_2633, Rleg2_2842.
  (2R)-3-Sulfolactate <=> 3-Sulfopyruvate. (2R)-3-Sulfolactate + NAD+ <=> 3-Sulfopyruvate + NADH + H+ (R07136, EC 1.1.1.37). Catalysed by malate dehydrogenase: Rleg2_3685.
  N(gamma)-Acetyldiaminobutyrate <=> Ectoine. N(gamma)-Acetyldiaminobutyrate <=> H2O + Ectoine (R06979, EC 4.2.1.108). Catalysed by L-ectoine synthase: Rleg2_0578.
  Sedoheptulose 7-phosphate <=> D-glycero-beta-D-manno-Heptose 7-phosphate (R05645, EC 5.3.1.28). Catalysed by D-sedoheptulose 7-phosphate isomerase: Rleg2_5603.
  Propanoyl-CoA <=> Propenoyl-CoA. Electron-transferring flavoprotein + Propanoyl-CoA <=> Reduced electron-transferring flavoprotein + Propenoyl-CoA (R04432, EC 1.3.8.1). Catalysed by butyryl-CoA dehydrogenase: Rleg2_4384.
  3-Oxopropanoate <=> Acetyl-CoA. 3-Oxopropanoate + CoA + NAD+ <=> Acetyl-CoA + CO2 + NADH + H+ (R00705, EC 1.2.1.18, 1.2.1.27). Catalysed by malonate-semialdehyde dehydrogenase (acetylating) / methylmalonate-semialdehyde dehydrogenase: Rleg2_0386.
  3-Oxopropanoate <=> Acetyl-CoA. 3-Oxopropanoate + CoA + NADP+ <=> Acetyl-CoA + CO2 + NADPH + H+ (R00706, EC 1.2.1.18). Catalysed by malonate-semialdehyde dehydrogenase (acetylating) / methylmalonate-semialdehyde dehydrogenase: Rleg2_0386.
  O-Phospho-L-homoserine <=> L-Threonine. O-Phospho-L-homoserine + H2O <=> L-Threonine + Orthophosphate (R01466, EC 4.2.3.1). Catalysed by threonine synthase: Rleg2_0635.
  Reduced FMN <=> FMN. Reduced FMN + NAD+ <=> FMN + NADH + H+ (R05705, EC 1.5.1.36). Catalysed by flavin-dependent trigonelline monooxygenase, reductase component: Rleg2_5504, Rleg2_5585.
  Nitrate <=> Nitrite. 2 Ferrocytochrome + Nitrate <=> 2 Ferricytochrome + Nitrite + H2O (R03071, EC 1.9.6.1). Catalysed by nitrate reductase (cytochrome): Rleg2_2938.
  2-Hydroxy-5-carboxymethylmuconate semialdehyde <=> 5-Carboxymethyl-2-hydroxymuconate. 2-Hydroxy-5-carboxymethylmuconate semialdehyde + NAD+ + H2O <=> 5-Carboxymethyl-2-hydroxymuconate + NADH + H+ (R04418, EC 1.2.1.60). Catalysed by 5-carboxymethyl-2-hydroxymuconic-semialdehyde dehydrogenase: Rleg2_4441.
  5-Carboxymethyl-2-hydroxymuconate <=> 5-Carboxy-2-oxohept-3-enedioate (R04379, EC 5.3.3.10). Catalysed by 5-carboxymethyl-2-hydroxymuconate isomerase: Rleg2_3466, Rleg2_4440.
  D-Galacturonate <=> D-Tagaturonate (R01983, EC 5.3.1.12). Catalysed by glucuronate isomerase: Rleg2_4023.
  Acetoacetate <=> (R)-3-Hydroxybutanoate. (R)-3-Hydroxybutanoate + NAD+ <=> Acetoacetate + NADH + H+ (R01361, EC 1.1.1.30). Catalysed by 3-hydroxybutyrate dehydrogenase: Rleg2_2860.
  Uracil <=> (Z)-3-Ureidoacrylate peracid. Uracil + Reduced FMN + Oxygen <=> (Z)-3-Ureidoacrylate peracid + FMN (R09936, EC 1.14.99.46). Catalysed by flavin reductase: Rleg2_4430.
  3-Aminopropanal <=> beta-Alanine. 3-Aminopropanal + NAD+ + H2O <=> beta-Alanine + NADH + H+ (R00904, EC 1.2.1.3). Catalysed by aldehyde dehydrogenase (NAD+): Rleg2_4420, Rleg2_4997, Rleg2_5299, Rleg2_6310.
  UDP-N-acetyl-alpha-D-glucosamine <=> UDP-N-acetyl-2-amino-2-deoxy-D-glucuronate. UDP-N-acetyl-alpha-D-glucosamine + 2 NAD+ + H2O <=> UDP-N-acetyl-2-amino-2-deoxy-D-glucuronate + 2 NADH + 2 H+ (R00421, EC 1.1.1.136). Catalysed by UDP-N-acetyl-D-glucosamine dehydrogenase: Rleg2_5968.
  GlcNAc-pyrophosphoryldecaprenol + dTDP-L-rhamnose <=> Rhamnosyl-N-acetyl-glucosaminyl-decaprenyl diphosphate. dTDP-L-rhamnose + GlcNAc-pyrophosphoryldecaprenol <=> dTDP + Rhamnosyl-N-acetyl-glucosaminyl-decaprenyl diphosphate (R12077, EC 2.4.1.289). Catalysed by N-acetylglucosaminyl-diphospho-decaprenol L-rhamnosyltransferase: Rleg2_0419.
  1D-myo-Inositol 3-phosphate <=> myo-Inositol. 1D-myo-Inositol 3-phosphate + H2O <=> myo-Inositol + Orthophosphate (R01187, EC 3.1.3.25). Catalysed by myo-inositol-1(or 4)-monophosphatase: Rleg2_0486, Rleg2_1758, Rleg2_3256, Rleg2_6548, Rleg2_6576.
  Agmatine <=> Putrescine. Agmatine + H2O <=> Putrescine + Urea (R01157, EC 3.5.3.11). Catalysed by agmatinase: Rleg2_1231, Rleg2_1777.
  gamma-Glutamyl-gamma-aminobutyraldehyde <=> 4-(L-gamma-Glutamylamino)butanoate. gamma-Glutamyl-gamma-aminobutyraldehyde + NAD+ + H2O <=> 4-(L-gamma-Glutamylamino)butanoate + NADH + H+ (R07417, EC 1.2.1.99). Catalysed by 4-(gamma-glutamylamino)butanal dehydrogenase: Rleg2_4432, Rleg2_5279.
  gamma-Glutamyl-gamma-aminobutyraldehyde <=> 4-(L-gamma-Glutamylamino)butanoate. gamma-Glutamyl-gamma-aminobutyraldehyde + NADP+ + H2O <=> 4-(L-gamma-Glutamylamino)butanoate + NADPH + H+ (R07418, EC 1.2.1.99). Catalysed by 4-(gamma-glutamylamino)butanal dehydrogenase: Rleg2_4432, Rleg2_5279.
  6-Phospho-D-gluconate <=> 2-Dehydro-3-deoxy-6-phospho-D-gluconate. 6-Phospho-D-gluconate <=> 2-Dehydro-3-deoxy-6-phospho-D-gluconate + H2O (R02036, EC 4.2.1.12). Catalysed by phosphogluconate dehydratase: Rleg2_0361.
  Sulfate <=> Adenylyl sulfate. ATP + Sulfate <=> Diphosphate + Adenylyl sulfate (R00529, EC 2.7.7.4). Catalysed by sulfate adenylyltransferase subunit 1: Rleg2_0769; sulfate adenylyltransferase subunit 2: Rleg2_0770.
  3'-Phosphoadenylyl sulfate <=> Sulfite. Thioredoxin + 3'-Phosphoadenylyl sulfate <=> Thioredoxin disulfide + Sulfite + Adenosine 3',5'-bisphosphate (R02021, EC 1.8.4.8). Catalysed by phosphoadenosine phosphosulfate reductase: Rleg2_0771.
  Sulfite <=> Hydrogen sulfide. Hydrogen sulfide + 3 NADP+ + 3 H2O <=> Sulfite + 3 NADPH + 3 H+ (R00858, EC 1.8.1.2). Catalysed by sulfite reductase (NADPH) hemoprotein beta-component: Rleg2_1638.
  1-Acyl-sn-glycerol 3-phosphate <=> Phosphatidate. Phosphatidate + CoA <=> 1-Acyl-sn-glycerol 3-phosphate + Acyl-CoA (R02241, EC 2.3.1.51). Catalysed by 1-acyl-sn-glycerol-3-phosphate acyltransferase: Rleg2_3575.
  3-(Methylthio)propanoyl-CoA <=> 3-(Methylthio)acryloyl-CoA. 3-(Methylthio)propanoyl-CoA + Acceptor <=> 3-(Methylthio)acryloyl-CoA + Reduced acceptor (R11130, EC 1.3.99.41). Catalysed by 3-(methylsulfanyl)propanoyl-CoA dehydrogenase: Rleg2_0213, Rleg2_0555.
  Prephenate <=> 3-(4-Hydroxyphenyl)pyruvate. Prephenate + NAD+ <=> 3-(4-Hydroxyphenyl)pyruvate + CO2 + NADH + H+ (R01728, EC 1.3.1.12). Catalysed by cyclohexadieny/prephenate dehydrogenase: Rleg2_3579.
  Benzyl alcohol <=> Benzaldehyde. Benzyl alcohol + NAD+ <=> Benzaldehyde + NADH + H+ (R01763, EC 1.1.1.90). Catalysed by aryl-alcohol dehydrogenase: Rleg2_4902.
  L-Arogenate <=> L-Phenylalanine. L-Arogenate <=> L-Phenylalanine + H2O + CO2 (R00691, EC 4.2.1.51). Catalysed by prephenate dehydratase: Rleg2_4083.
  UDP-glucose <=> UDP-6-sulfoquinovose. UDP-glucose + Sulfite <=> UDP-6-sulfoquinovose + H2O (R05775, EC 3.13.1.1). Catalysed by UDP-sulfoquinovose synthase: Rleg2_3206.
  N-Acetyl-D-glucosamine <=> N-Acetyl-D-glucosamine 6-phosphate. ATP + N-Acetyl-D-glucosamine <=> ADP + N-Acetyl-D-glucosamine 6-phosphate (R01201, EC 2.7.1.59). Catalysed by N-acetylglucosamine kinase: Rleg2_3453.
  GDP-4-dehydro-6-deoxy-D-mannose <=> GDP-L-fucose. GDP-L-fucose + NADP+ <=> GDP-4-dehydro-6-deoxy-D-mannose + NADPH + H+ (R05692, EC 1.1.1.271). Catalysed by GDP-L-fucose synthase: Rleg2_0426, Rleg2_6434.
  UDP-glucuronate <=> UDP-D-galacturonate (R01385, EC 5.1.3.6). Catalysed by UDP-glucuronate 4-epimerase: Rleg2_2997.
  Hexadecanoic acid <=> Palmitoyl-CoA. ATP + Hexadecanoic acid + CoA <=> AMP + Palmitoyl-CoA + Diphosphate (R01280, EC 6.2.1.3). Catalysed by long-chain-fatty-acid---CoA ligase: Rleg2_0138, Rleg2_6098, Rleg2_6285.
  Ubiquinone + NADH + H+ => Ubiquinol + NAD+. Ubiquinone + NADH + H+ + 4 H+ <=> Ubiquinol + NAD+ + 4 H+ (R11945, EC 7.1.1.2). Catalysed by NADH-quinone oxidoreductase subunit A: Rleg2_1259; NADH-quinone oxidoreductase subunit B: Rleg2_1260; NADH-quinone oxidoreductase subunit C: Rleg2_1261; NADH-quinone oxidoreductase subunit D: Rleg2_1262; NADH-quinone oxidoreductase subunit E: Rleg2_1264, Rleg2_1266; NADH-quinone oxidoreductase subunit F: Rleg2_1265; NADH-quinone oxidoreductase subunit G: Rleg2_1267; NADH-quinone oxidoreductase subunit H: Rleg2_1268; NADH-quinone oxidoreductase subunit I: Rleg2_1269; NADH-quinone oxidoreductase subunit J: Rleg2_1270; NADH-quinone oxidoreductase subunit K: Rleg2_1271; NADH-quinone oxidoreductase subunit L: Rleg2_1272; NADH-quinone oxidoreductase subunit M: Rleg2_1273; NADH-quinone oxidoreductase subunit N: Rleg2_1274.
  D-Ribose 5-phosphate <=> 5-Phospho-alpha-D-ribose 1-diphosphate. ATP + D-Ribose 5-phosphate <=> AMP + 5-Phospho-alpha-D-ribose 1-diphosphate (R01049, EC 2.7.6.1). Catalysed by ribose-phosphate pyrophosphokinase: Rleg2_2763.
  2-Oxoadipate <=> Glutaryl-CoA. 2-Oxoadipate + CoA + NAD+ <=> Glutaryl-CoA + CO2 + NADH + H+ (R01933, EC 1.2.1.-). Catalysed by dihydrolipoyl dehydrogenase: Rleg2_1608, Rleg2_3674, Rleg2_4388; 2-oxoglutarate dehydrogenase E2 component (dihydrolipoamide succinyltransferase): Rleg2_3679.
  3-Dehydroshikimate <=> 3,4-Dihydroxybenzoate. 3-Dehydroshikimate <=> 3,4-Dihydroxybenzoate + H2O (R01627, EC 4.2.1.118). Catalysed by 3-dehydroshikimate dehydratase: Rleg2_5952.
  6-Deoxy-6-sulfo-D-fructose <=> 6-Deoxy-6-sulfo-D-fructose 1-phosphate. ATP + 6-Deoxy-6-sulfo-D-fructose <=> ADP + 6-Deoxy-6-sulfo-D-fructose 1-phosphate (R10970, EC 2.7.1.184). Catalysed by sulfofructose kinase: Rleg2_5471.
  Malonyl-[acyl-carrier protein] + Hexadecanoyl-[acp] <=> 3-Oxostearoyl-[acp]. Hexadecanoyl-[acp] + Malonyl-[acyl-carrier protein] <=> 3-Oxostearoyl-[acp] + Acyl-carrier protein + CO2 (R07762, EC 2.3.1.179, 2.3.1.41). Catalysed by 3-oxoacyl-[acyl-carrier-protein] synthase I: Rleg2_4057; 3-oxoacyl-[acyl-carrier-protein] synthase II: Rleg2_1059, Rleg2_1755, Rleg2_2114, Rleg2_2115.
  3-Oxostearoyl-[acp] <=> (3R)-3-Hydroxyoctadecanoyl-[acyl-carrier protein]. 3-Oxostearoyl-[acp] + NADPH + H+ <=> (3R)-3-Hydroxyoctadecanoyl-[acyl-carrier protein] + NADP+ (R07763, EC 1.1.1.100). Catalysed by 3-oxoacyl-[acyl-carrier protein] reductase: Rleg2_0719, Rleg2_0941, Rleg2_1057, Rleg2_3099, Rleg2_3641, Rleg2_4846, Rleg2_5170, Rleg2_5878, Rleg2_6280, Rleg2_6281.
  (3R)-3-Hydroxyoctadecanoyl-[acyl-carrier protein] <=> (2E)-Octadecenoyl-[acp]. (3R)-3-Hydroxyoctadecanoyl-[acyl-carrier protein] <=> (2E)-Octadecenoyl-[acp] + H2O (R07764, EC 2.3.1.-, 4.2.1.-). Catalysed by 3-hydroxyacyl-[acyl-carrier-protein] dehydratase: Rleg2_1592, Rleg2_2116.
  (2E)-Octadecenoyl-[acp] <=> Octadecanoyl-[acyl-carrier protein]. (2E)-Octadecenoyl-[acp] + NADH + H+ <=> Octadecanoyl-[acyl-carrier protein] + NAD+ (R07765, EC 1.3.1.9). Catalysed by enoyl-[acyl-carrier protein] reductase I: Rleg2_0591, Rleg2_4058.
  Retinol <=> Retinal. Retinol + NAD+ <=> Retinal + NADH + H+ (R02124, EC 1.1.1.1). Catalysed by alcohol dehydrogenase: Rleg2_0831, Rleg2_2113; S-(hydroxymethyl)glutathione dehydrogenase / alcohol dehydrogenase: Rleg2_1875, Rleg2_4918, Rleg2_4957.
  CoA <=> Acyl-carrier protein. CoA + Apo-[acyl-carrier protein] <=> Adenosine 3',5'-bisphosphate + Acyl-carrier protein (R01625, EC 2.7.8.7, 2.7.8.-). Catalysed by holo-[acyl-carrier protein] synthase: Rleg2_0996; 4'-phosphopantetheinyl transferase: Rleg2_4810.
  Pantetheine 4'-phosphate <=> Dephospho-CoA. Dephospho-CoA + H2O <=> Pantetheine 4'-phosphate + AMP (R03036, EC 3.6.1.9). Catalysed by nucleoside triphosphate diphosphatase: Rleg2_1634.
  Acetyl-CoA <=> Malonyl-CoA. Malonyl-CoA <=> Acetyl-CoA + CO2 (R00233, EC 4.1.1.9). Catalysed by malonyl-CoA decarboxylase: Rleg2_0573.
  Acetoacetyl-CoA <=> Acetoacetate. ATP + Acetoacetate + CoA <=> AMP + Diphosphate + Acetoacetyl-CoA (R01357, EC 6.2.1.16). Catalysed by acetoacetyl-CoA synthetase: Rleg2_0380.
  Acetoacetyl-CoA <=> (S)-3-Hydroxybutanoyl-CoA. (S)-3-Hydroxybutanoyl-CoA + NADP+ <=> Acetoacetyl-CoA + NADPH + H+ (R01976, EC 1.1.1.157). Catalysed by 3-hydroxybutyryl-CoA dehydrogenase: Rleg2_3563.
  (S)-3-Hydroxybutanoyl-CoA <=> (R)-3-Hydroxybutanoyl-CoA (R03276, EC 5.1.2.3). Catalysed by 3-hydroxyacyl-CoA dehydrogenase / enoyl-CoA hydratase / 3-hydroxybutyryl-CoA epimerase: Rleg2_0216.
  (R)-3-Hydroxybutanoyl-CoA <=> Poly-beta-hydroxybutyrate. n (R)-3-Hydroxybutanoyl-CoA <=> Poly-beta-hydroxybutyrate + n CoA (R04254, EC 2.3.1.304). Catalysed by poly[(R)-3-hydroxyalkanoate] polymerase subunit PhaC: Rleg2_1542.
  Poly-beta-hydroxybutyrate <=> (R)-3-((R)-3-Hydroxybutanoyloxy)butanoate. Poly-beta-hydroxybutyrate + H2O <=> Poly[(R)-3-hydroxybutanoate]x + (R)-3-((R)-3-Hydroxybutanoyloxy)butanoate (R05118, EC 3.1.1.75). Catalysed by poly(3-hydroxybutyrate) depolymerase: Rleg2_3950.
  3-Oxopropanoate <=> beta-Alanine. L-Alanine + 3-Oxopropanoate <=> Pyruvate + beta-Alanine (R00907, EC 2.6.1.18). Catalysed by beta-alanine--pyruvate transaminase: Rleg2_2828, Rleg2_4833.
  3-Oxopropanoate <=> beta-Alanine. beta-Alanine + 2-Oxoglutarate <=> 3-Oxopropanoate + L-Glutamate (R00908, EC 2.6.1.19). Catalysed by 4-aminobutyrate aminotransferase: Rleg2_4026, Rleg2_6300.
  Methylmalonate <=> (R)-Methylmalonyl-CoA. Methylmalonate + CoA + ATP <=> (R)-Methylmalonyl-CoA + AMP + Diphosphate (R03383, EC 6.2.1.-). Catalysed by malonyl-CoA/methylmalonyl-CoA synthetase: Rleg2_0574.
  Propanoyl-CoA <=> Enzyme N6-(S-propyldihydrolipoyl)lysine. Propanoyl-CoA + Enzyme N6-(dihydrolipoyl)lysine <=> CoA + Enzyme N6-(S-propyldihydrolipoyl)lysine (R10998, EC 2.3.1.168). Catalysed by 2-oxoisovalerate dehydrogenase E2 component (dihydrolipoyl transacylase): Rleg2_4387.
  2-Chloro-3-oxoadipate <=> 2,5-Dichloro-4-oxohex-2-enedioate. 2,5-Dichloro-4-oxohex-2-enedioate + 2 NADH + 2 H+ <=> 2-Chloro-3-oxoadipate + Hydrochloric acid + 2 NAD+ (R06848, EC 1.3.1.32). Catalysed by maleylacetate reductase: Rleg2_5727.
  2,5-Dichloro-4-oxohex-2-enedioate <=> 2,5-Dichloro-carboxymethylenebut-2-en-4-olide. 2,5-Dichloro-carboxymethylenebut-2-en-4-olide + H2O <=> 2,5-Dichloro-4-oxohex-2-enedioate (R06835, EC 3.1.1.45). Catalysed by carboxymethylenebutenolidase: Rleg2_5691.
  Fumarate <=> L-Aspartate. L-Aspartate <=> Fumarate + Ammonia (R00490, EC 4.3.1.1). Catalysed by aspartate ammonia-lyase: Rleg2_4956, Rleg2_5060, Rleg2_5752.
  L-Glutamate <=> L-Glutamine. L-Glutamine + H2O <=> L-Glutamate + Ammonia (R00256, EC 3.5.1.2, 6.3.5.5). Catalysed by glutaminase: Rleg2_1946; carbamoyl-phosphate synthase large subunit: Rleg2_2712; carbamoyl-phosphate synthase small subunit: Rleg2_2706; phosphoribosylformylglycinamidine synthase subunit PurQ / glutaminase: Rleg2_1929.
  L-Glutamate <=> D-Glutamate (R00260, EC 5.1.1.3). Catalysed by glutamate racemase: Rleg2_1949.
  2-Oxoglutarate <=> L-Glutamate. 2 L-Glutamate + NADP+ <=> L-Glutamine + 2-Oxoglutarate + NADPH + H+ (R00114, EC 1.4.1.13). Catalysed by glutamate synthase (NADPH) large chain: Rleg2_3317; glutamate synthase (NADPH) small chain: Rleg2_3316.
  L-Glutamate <=> (S)-1-Pyrroline-5-carboxylate. (S)-1-Pyrroline-5-carboxylate + NAD+ + 2 H2O <=> L-Glutamate + NADH + H+ (R00707, EC 1.2.1.88). Catalysed by RHH-type transcriptional regulator, proline utilization regulon repressor / proline dehydrogenase / delta 1-pyrroline-5-carboxylate dehydrogenase: Rleg2_5295.
  2-Oxoglutarate <=> L-Glutamate. L-Glutamate + NAD+ + H2O <=> 2-Oxoglutarate + Ammonia + NADH + H+ (R00243, EC 1.4.1.2). Catalysed by glutamate dehydrogenase: Rleg2_3913.
  Glyoxylate <=> Glycolate. Glycolate + NADP+ <=> Glyoxylate + NADPH + H+ (R00465, EC 1.1.1.79). Catalysed by glyoxylate/hydroxypyruvate reductase: Rleg2_4136, Rleg2_4424.

This pathway is Metabolic pathways - Rhizobium leguminosarum bv. trifolii WSM2304.
KEGG pathway rlt01100
